One subsystem of Universal-model-MNXref-all (YunliEricHsieh/IMIC), a genome-scale metabolic model of an organism or community that the file does not name: 9438 reactions (part 37 of 38).
The model file names no subsystems; reactions are grouped by the subsystem or pathway that their identifiers have in BiGG, VMH, KEGG or MetaCyc, so a group may be only a fragment of its pathway.

8980. MNXR155357_e
   H(+) [cytosol] + Chromite [extracellular space] ⇌ Chromite [cytosol] + H(+) [extracellular space]

8981. MNXR155358_e
   Chromite [cytosol] ⇌ Chromite [extracellular space]

8982. MNXR155366_e
   Cerivastatin-M1 [cytosol] ⇌ Cerivastatin-M1 [extracellular space]

8983. MNXR155373_e
   H(+) [cytosol] + ADP [cytosol] + phosphate [cytosol] + Cerivastatin-M1 [extracellular space] ⇌ ATP [cytosol] + Cerivastatin-M1 [cytosol] + H2O [cytosol]

8984. MNXR155378_e
   H(+) [cytosol] + ADP [cytosol] + phosphate [cytosol] + Cerivastatin-M23 [extracellular space] ⇌ ATP [cytosol] + Cerivastatin-M23 [cytosol] + H2O [cytosol]

8985. MNXR155379_e
   Cerivastatin-M23 [cytosol] ⇌ Cerivastatin-M23 [extracellular space]

8986. MNXR155380_e
   Cerivastatin-M24 [cytosol] ⇌ Cerivastatin-M24 [extracellular space]

8987. MNXR155381_e
   H(+) [cytosol] + ADP [cytosol] + phosphate [cytosol] + Cerivastatin-M24 [extracellular space] ⇌ ATP [cytosol] + Cerivastatin-M24 [cytosol] + H2O [cytosol]

8988. MNXR155388_e
   H(+) [cytosol] + ADP [cytosol] + phosphate [cytosol] + Cyclosporine-sulphate [extracellular space] ⇌ ATP [cytosol] + Cyclosporine-sulphate [cytosol] + H2O [cytosol]

8989. MNXR155389_e
   Cyclosporine-sulphate [cytosol] ⇌ Cyclosporine-sulphate [extracellular space]

8990. MNXR155390_e
   Cyclosporin A [cytosol] ⇌ Cyclosporin A [extracellular space]

8991. MNXR155391_e
   H(+) [cytosol] + ADP [cytosol] + phosphate [cytosol] + Cyclosporin A [extracellular space] ⇌ ATP [cytosol] + Cyclosporin A [cytosol] + H2O [cytosol]

8992. MNXR155423_e
   S-(5-acetamido-2-hydroxyphenyl)cysteine [cytosol] ⇌ S-(5-acetamido-2-hydroxyphenyl)cysteine [extracellular space]

8993. MNXR155424_e
   H(+) [cytosol] + ADP [cytosol] + phosphate [cytosol] + S-(5-acetamido-2-hydroxyphenyl)cysteine [extracellular space] ⇌ ATP [cytosol] + S-(5-acetamido-2-hydroxyphenyl)cysteine [cytosol] + H2O [cytosol]

8994. MNXR155739_e
   N-desisopropyl-fluvastatin [cytosol] ⇌ N-desisopropyl-fluvastatin [extracellular space]

8995. MNXR155740_e
   H(+) [cytosol] + ADP [cytosol] + phosphate [cytosol] + N-desisopropyl-fluvastatin [extracellular space] ⇌ ATP [cytosol] + N-desisopropyl-fluvastatin [cytosol] + H2O [cytosol]

8996. MNXR155794_e
   H(+) [cytosol] + ADP [cytosol] + phosphate [cytosol] + 3beta-hydroxyandrost-5-en-17-one [extracellular space] ⇌ ATP [cytosol] + 3beta-hydroxyandrost-5-en-17-one [cytosol] + H2O [cytosol]

8997. MNXR97398_e
   3beta-hydroxyandrost-5-en-17-one [cytosol] ⇌ 3beta-hydroxyandrost-5-en-17-one [extracellular space]

8998. MNXR155796_e
   H(+) [cytosol] + ADP [cytosol] + phosphate [cytosol] + Dehydro-gliclazide [extracellular space] ⇌ ATP [cytosol] + Dehydro-gliclazide [cytosol] + H2O [cytosol]

8999. MNXR155798_e
   Dehydro-gliclazide [cytosol] ⇌ Dehydro-gliclazide [extracellular space]

9000. MNXR155994_e
   H(+) [cytosol] + ADP [cytosol] + phosphate [cytosol] + Dopamine-3-O-Glucuronide [extracellular space] ⇌ ATP [cytosol] + Dopamine-3-O-Glucuronide [cytosol] + H2O [cytosol]

9001. MNXR156746_e
   Dopamine-3-O-Glucuronide [cytosol] ⇌ Dopamine-3-O-Glucuronide [extracellular space]

9002. MNXR156004_e
   H(+) [cytosol] + D-ornithine [cytosol] + ADP [cytosol] + phosphate [cytosol] ⇌ ATP [cytosol] + H2O [cytosol] + D-ornithine [extracellular space]

9003. MNXR156005_e
   D-ornithine [cytosol] ⇌ D-ornithine [extracellular space]

9004. MNXR160192_e
   H(+) [cytosol] + D-ornithine [extracellular space] ⇌ D-ornithine [cytosol] + H(+) [extracellular space]

9005. MNXR156037_e
   H(+) [cytosol] + ADP [cytosol] + phosphate [cytosol] + 3beta,16alpha-dihydroxy-androst-5-en-17-one [extracellular space] ⇌ 3beta,16alpha-dihydroxy-androst-5-en-17-one [cytosol] + ATP [cytosol] + H2O [cytosol]

9006. MNXR156038_e
   H(+) [cytosol] + 3beta,16alpha-dihydroxy-androst-5-en-17-one [cytosol] + ADP [cytosol] + phosphate [cytosol] ⇌ ATP [cytosol] + H2O [cytosol] + 3beta,16alpha-dihydroxy-androst-5-en-17-one [extracellular space]

9007. MNXR156748_e
   3beta,16alpha-dihydroxy-androst-5-en-17-one [cytosol] ⇌ 3beta,16alpha-dihydroxy-androst-5-en-17-one [extracellular space]

9008. MNXR156165_e
   H(+) [cytosol] + ADP [cytosol] + phosphate [cytosol] + Trans,Cis,Cis-2,11,14-Eicosatrienoic Acid [extracellular space] ⇌ ATP [cytosol] + Trans,Cis,Cis-2,11,14-Eicosatrienoic Acid [cytosol] + H2O [cytosol]

9009. MNXR156749_e
   Trans,Cis,Cis-2,11,14-Eicosatrienoic Acid [cytosol] ⇌ Trans,Cis,Cis-2,11,14-Eicosatrienoic Acid [extracellular space]

9010. MNXR156178_e
   31-O-Desmethyl,19-Hydroxy,37, 39-Epoxy-tacrolimus [cytosol] ⇌ 31-O-Desmethyl,19-Hydroxy,37, 39-Epoxy-tacrolimus [extracellular space]

9011. MNXR156179_e
   H(+) [cytosol] + ADP [cytosol] + phosphate [cytosol] + 31-O-Desmethyl,19-Hydroxy,37, 39-Epoxy-tacrolimus [extracellular space] ⇌ ATP [cytosol] + 31-O-Desmethyl,19-Hydroxy,37, 39-Epoxy-tacrolimus [cytosol] + H2O [cytosol]

9012. MNXR156186_e
   H(+) [cytosol] + ADP [cytosol] + phosphate [cytosol] + 16alpha,17beta-estriol [extracellular space] ⇌ 16alpha,17beta-estriol [cytosol] + ATP [cytosol] + H2O [cytosol]

9013. MNXR97958_e
   16alpha,17beta-estriol [cytosol] ⇌ 16alpha,17beta-estriol [extracellular space]

9014. MNXR156187_e
   H(+) [cytosol] + ADP [cytosol] + phosphate [cytosol] + estrone [extracellular space] ⇌ ATP [cytosol] + estrone [cytosol] + H2O [cytosol]

9015. MNXR97963_e
   estrone [cytosol] ⇌ estrone [extracellular space]

9016. MNXR156343_e
   3'-alpha,5'beta-dihydroxy-pravastatin / 3'-alpha5'beta6'beta-trihydroxy pravastatin [cytosol] ⇌ 3'-alpha,5'beta-dihydroxy-pravastatin / 3'-alpha5'beta6'beta-trihydroxy pravastatin [extracellular space]

9017. MNXR156344_e
   3,5-diiodo-L-tyrosine [cytosol] ⇌ 3,5-diiodo-L-tyrosine [extracellular space]

9018. MNXR156592_e
   (10Z)-heptadecenoic acid [cytosol] ⇌ (10Z)-heptadecenoic acid [extracellular space]

9019. MNXR158274_e
   H(+) [cytosol] + ADP [cytosol] + phosphate [cytosol] + (10Z)-heptadecenoic acid [extracellular space] ⇌ ATP [cytosol] + (10Z)-heptadecenoic acid [cytosol] + H2O [cytosol]

9020. MNXR156594_e
   (Z)-icos-13-enoic acid [cytosol] ⇌ (Z)-icos-13-enoic acid [extracellular space]

9021. MNXR158295_e
   H(+) [cytosol] + ADP [cytosol] + phosphate [cytosol] + (Z)-icos-13-enoic acid [extracellular space] ⇌ (Z)-icos-13-enoic acid [cytosol] + ATP [cytosol] + H2O [cytosol]

9022. MNXR156595_e
   (13Z)-octadecenoic acid [cytosol] ⇌ (13Z)-octadecenoic acid [extracellular space]

9023. MNXR158281_e
   H(+) [cytosol] + ADP [cytosol] + phosphate [cytosol] + (13Z)-octadecenoic acid [extracellular space] ⇌ ATP [cytosol] + (13Z)-octadecenoic acid [cytosol] + H2O [cytosol]

9024. MNXR156597_e
   7Z-octadecenoic acid [cytosol] ⇌ 7Z-octadecenoic acid [extracellular space]

9025. MNXR158288_e
   H(+) [cytosol] + ADP [cytosol] + phosphate [cytosol] + 7Z-octadecenoic acid [extracellular space] ⇌ 7Z-octadecenoic acid [cytosol] + ATP [cytosol] + H2O [cytosol]

9026. MNXR156600_e
   10Z,13Z,16Z,19Z-Docosatetraenoic Acid [cytosol] ⇌ 10Z,13Z,16Z,19Z-Docosatetraenoic Acid [extracellular space]

9027. MNXR158339_e
   H(+) [cytosol] + ADP [cytosol] + phosphate [cytosol] + 10Z,13Z,16Z,19Z-Docosatetraenoic Acid [extracellular space] ⇌ ATP [cytosol] + 10Z,13Z,16Z,19Z-Docosatetraenoic Acid [cytosol] + H2O [cytosol]

9028. MNXR156602_e
   12Z,15Z,18Z,21Z-Tetracosatetraenoic Acid [cytosol] ⇌ 12Z,15Z,18Z,21Z-Tetracosatetraenoic Acid [extracellular space]

9029. MNXR158342_e
   H(+) [cytosol] + ADP [cytosol] + phosphate [cytosol] + 12Z,15Z,18Z,21Z-Tetracosatetraenoic Acid [extracellular space] ⇌ ATP [cytosol] + 12Z,15Z,18Z,21Z-Tetracosatetraenoic Acid [cytosol] + H2O [cytosol]

9030. MNXR156603_e
   13,16,19-Docosatrienoic acid [cytosol] ⇌ 13,16,19-Docosatrienoic acid [extracellular space]

9031. MNXR158336_e
   H(+) [cytosol] + ADP [cytosol] + phosphate [cytosol] + 13,16,19-Docosatrienoic acid [extracellular space] ⇌ ATP [cytosol] + 13,16,19-Docosatrienoic acid [cytosol] + H2O [cytosol]

9032. MNXR156608_e
   8Z,11Z-Eicosadienoic Acid [cytosol] ⇌ 8Z,11Z-Eicosadienoic Acid [extracellular space]

9033. MNXR158302_e
   H(+) [cytosol] + ADP [cytosol] + phosphate [cytosol] + 8Z,11Z-Eicosadienoic Acid [extracellular space] ⇌ ATP [cytosol] + 8Z,11Z-Eicosadienoic Acid [cytosol] + H2O [cytosol]

9034. MNXR156609_e
   gadoleic acid [cytosol] ⇌ gadoleic acid [extracellular space]

9035. MNXR158299_e
   H(+) [cytosol] + ADP [cytosol] + phosphate [cytosol] + gadoleic acid [extracellular space] ⇌ ATP [cytosol] + gadoleic acid [cytosol] + H2O [cytosol]

9036. MNXR156611_e
   cetoleic acid [cytosol] ⇌ cetoleic acid [extracellular space]

9037. MNXR158314_e
   H(+) [cytosol] + ADP [cytosol] + phosphate [cytosol] + cetoleic acid [extracellular space] ⇌ ATP [cytosol] + cetoleic acid [cytosol] + H2O [cytosol]

9038. MNXR156623_e
   5,8,11-Eicosatrienoic acid [cytosol] ⇌ 5,8,11-Eicosatrienoic acid [extracellular space]

9039. MNXR158305_e
   H(+) [cytosol] + ADP [cytosol] + phosphate [cytosol] + 5,8,11-Eicosatrienoic acid [extracellular space] ⇌ ATP [cytosol] + 5,8,11-Eicosatrienoic acid [cytosol] + H2O [cytosol]

9040. MNXR156627_e
   cis-tetradec-5-enoic acid [cytosol] ⇌ cis-tetradec-5-enoic acid [extracellular space]

9041. MNXR158264_e
   H(+) [cytosol] + ADP [cytosol] + phosphate [cytosol] + cis-tetradec-5-enoic acid [extracellular space] ⇌ ATP [cytosol] + cis-tetradec-5-enoic acid [cytosol] + H2O [cytosol]

9042. MNXR156631_e
   tricosanoate [cytosol] ⇌ tricosanoate [extracellular space]

9043. MNXR158317_e
   H(+) [cytosol] + ADP [cytosol] + phosphate [cytosol] + tricosanoate [extracellular space] ⇌ ATP [cytosol] + tricosanoate [cytosol] + H2O [cytosol]

9044. MNXR156632_e
   tridecanoic acid [cytosol] ⇌ tridecanoic acid [extracellular space]

9045. MNXR158256_e
   H(+) [cytosol] + ADP [cytosol] + phosphate [cytosol] + tridecanoic acid [extracellular space] ⇌ tridecanoic acid [cytosol] + ATP [cytosol] + H2O [cytosol]

9046. MNXR179255_e
   H(+) [cytosol] + tridecanoic acid [cytosol] ⇌ H(+) [extracellular space] + tridecanoic acid [extracellular space]

9047. MNXR156635_e
   (17Z)-hexacosenoate [cytosol] ⇌ (17Z)-hexacosenoate [extracellular space]

9048. MNXR158321_e
   H(+) [cytosol] + ADP [cytosol] + phosphate [cytosol] + (17Z)-hexacosenoate [extracellular space] ⇌ ATP [cytosol] + (17Z)-hexacosenoate [cytosol] + H2O [cytosol]

9049. MNXR156766_e
   Glucuronide-conjugate of 3-methoxy-acetaminophen [cytosol] ⇌ Glucuronide-conjugate of 3-methoxy-acetaminophen [extracellular space]

9050. MNXR157748_e
   H(+) [cytosol] + ADP [cytosol] + phosphate [cytosol] + Glucuronide-conjugate of 3-methoxy-acetaminophen [extracellular space] ⇌ ATP [cytosol] + Glucuronide-conjugate of 3-methoxy-acetaminophen [cytosol] + H2O [cytosol]

9051. MNXR156777_e
   L-gamma-glutamyl-L-cysteine [cytosol] ⇌ L-gamma-glutamyl-L-cysteine [extracellular space]

9052. MNXR157807_e
   H(+) [cytosol] + ADP [cytosol] + phosphate [cytosol] + L-gamma-glutamyl-L-cysteine [extracellular space] ⇌ ATP [cytosol] + L-gamma-glutamyl-L-cysteine [cytosol] + H2O [cytosol]

9053. MNXR156803_e
   gliclazide [cytosol] ⇌ gliclazide [extracellular space]

9054. MNXR157893_e
   H(+) [cytosol] + ADP [cytosol] + phosphate [cytosol] + gliclazide [extracellular space] ⇌ ATP [cytosol] + gliclazide [cytosol] + H2O [cytosol]

9055. MNXR156819_e
   (Z,Z,Z)-7,10,13-Hexadecatrienoic Acid [cytosol] ⇌ (Z,Z,Z)-7,10,13-Hexadecatrienoic Acid [extracellular space]

9056. MNXR158158_e
   H(+) [cytosol] + ADP [cytosol] + phosphate [cytosol] + (Z,Z,Z)-7,10,13-Hexadecatrienoic Acid [extracellular space] ⇌ ATP [cytosol] + (Z,Z,Z)-7,10,13-Hexadecatrienoic Acid [cytosol] + H2O [cytosol]

9057. MNXR158159_e
   H(+) [cytosol] + (Z,Z,Z)-7,10,13-Hexadecatrienoic Acid [extracellular space] ⇌ (Z,Z,Z)-7,10,13-Hexadecatrienoic Acid [cytosol] + H(+) [extracellular space]

9058. MNXR156844_e
   trans-2-pentadecenoic acid [cytosol] ⇌ trans-2-pentadecenoic acid [extracellular space]

9059. MNXR158921_e
   H(+) [cytosol] + ADP [cytosol] + phosphate [cytosol] + trans-2-pentadecenoic acid [extracellular space] ⇌ ATP [cytosol] + trans-2-pentadecenoic acid [cytosol] + H2O [cytosol]

9060. MNXR158922_e
   H(+) [cytosol] + trans-2-pentadecenoic acid [extracellular space] ⇌ trans-2-pentadecenoic acid [cytosol] + H(+) [extracellular space]

9061. MNXR156849_e
   Ibuprofen acyl glucuronide [cytosol] ⇌ Ibuprofen acyl glucuronide [extracellular space]

9062. MNXR158952_e
   H(+) [cytosol] + ADP [cytosol] + phosphate [cytosol] + Ibuprofen acyl glucuronide [extracellular space] ⇌ ATP [cytosol] + Ibuprofen acyl glucuronide [cytosol] + H2O [cytosol]

9063. MNXR156862_e
   3'-hydroxy-iso-delta-4',5'-hydroxy acid form of lovastatin [cytosol] ⇌ 3'-hydroxy-iso-delta-4',5'-hydroxy acid form of lovastatin [extracellular space]

9064. MNXR159015_e
   H(+) [cytosol] + ADP [cytosol] + phosphate [cytosol] + 3'-hydroxy-iso-delta-4',5'-hydroxy acid form of lovastatin [extracellular space] ⇌ ATP [cytosol] + 3'-hydroxy-iso-delta-4',5'-hydroxy acid form of lovastatin [cytosol] + H2O [cytosol]

9065. MNXR156872_e
   W-carboxy leukotriene B4 [cytosol] ⇌ W-carboxy leukotriene B4 [extracellular space]

9066. MNXR159166_e
   H(+) [cytosol] + ADP [cytosol] + phosphate [cytosol] + W-carboxy leukotriene B4 [extracellular space] ⇌ W-carboxy leukotriene B4 [cytosol] + ATP [cytosol] + H2O [cytosol]

9067. MNXR156894_e
   5alpha-cholest-7-en-3beta-ol [cytosol] ⇌ 5alpha-cholest-7-en-3beta-ol [extracellular space]

9068. MNXR159475_e
   H(+) [cytosol] + ADP [cytosol] + phosphate [cytosol] + 5alpha-cholest-7-en-3beta-ol [extracellular space] ⇌ ATP [cytosol] + 5alpha-cholest-7-en-3beta-ol [cytosol] + H2O [cytosol]

9069. MNXR156895_e
   Lovastatin lactone form [cytosol] ⇌ Lovastatin lactone form [extracellular space]

9070. MNXR159484_e
   H(+) [cytosol] + ADP [cytosol] + phosphate [cytosol] + Lovastatin lactone form [extracellular space] ⇌ ATP [cytosol] + Lovastatin lactone form [cytosol] + H2O [cytosol]

9071. MNXR156896_e
   7-[2,6-dimethyl-8-(2-methyl-1-oxobutoxy)-1,2,6,7,8,8a-hexahydronaphthalen-1-yl]-3,5-dihydroxyheptanoic acid [cytosol] ⇌ 7-[2,6-dimethyl-8-(2-methyl-1-oxobutoxy)-1,2,6,7,8,8a-hexahydronaphthalen-1-yl]-3,5-dihydroxyheptanoic acid [extracellular space]

9072. MNXR159478_e
   H(+) [cytosol] + ADP [cytosol] + phosphate [cytosol] + 7-[2,6-dimethyl-8-(2-methyl-1-oxobutoxy)-1,2,6,7,8,8a-hexahydronaphthalen-1-yl]-3,5-dihydroxyheptanoic acid [extracellular space] ⇌ ATP [cytosol] + 7-[2,6-dimethyl-8-(2-methyl-1-oxobutoxy)-1,2,6,7,8,8a-hexahydronaphthalen-1-yl]-3,5-dihydroxyheptanoic acid [cytosol] + H2O [cytosol]

9073. MNXR156915_e
   mycobactin T [cytosol] ⇌ mycobactin T [extracellular space]

9074. MNXR159557_e
   H(+) [cytosol] + mycobactin T [extracellular space] ⇌ mycobactin T [cytosol] + H(+) [extracellular space]

9075. MNXR156916_e
   midazolam [cytosol] ⇌ midazolam [extracellular space]

9076. MNXR159579_e
   H(+) [cytosol] + ADP [cytosol] + phosphate [cytosol] + midazolam [extracellular space] ⇌ ATP [cytosol] + midazolam [cytosol] + H2O [cytosol]

9077. MNXR156920_e
   Acetaminophen-mercapturate-conjugate/N-acetyl-cysteine-acetaminophen [cytosol] ⇌ Acetaminophen-mercapturate-conjugate/N-acetyl-cysteine-acetaminophen [extracellular space]

9078. MNXR159583_e
   H(+) [cytosol] + ADP [cytosol] + phosphate [cytosol] + Acetaminophen-mercapturate-conjugate/N-acetyl-cysteine-acetaminophen [extracellular space] ⇌ ATP [cytosol] + Acetaminophen-mercapturate-conjugate/N-acetyl-cysteine-acetaminophen [cytosol] + H2O [cytosol]

9079. MNXR159584_e
   H(+) [cytosol] + ADP [cytosol] + Acetaminophen-mercapturate-conjugate/N-acetyl-cysteine-acetaminophen [cytosol] + phosphate [cytosol] ⇌ ATP [cytosol] + H2O [cytosol] + Acetaminophen-mercapturate-conjugate/N-acetyl-cysteine-acetaminophen [extracellular space]

9080. MNXR156940_e
   N-desmethyl-rosuvastatin [cytosol] ⇌ N-desmethyl-rosuvastatin [extracellular space]

9081. MNXR159766_e
   H(+) [cytosol] + ADP [cytosol] + phosphate [cytosol] + N-desmethyl-rosuvastatin [extracellular space] ⇌ ATP [cytosol] + N-desmethyl-rosuvastatin [cytosol] + H2O [cytosol]

9082. MNXR156962_e
   2-Linoleoylglycerophosphocholine [cytosol] ⇌ 2-Linoleoylglycerophosphocholine [extracellular space]

9083. MNXR160374_e
   H(+) [cytosol] + ADP [cytosol] + phosphate [cytosol] + 2-Linoleoylglycerophosphocholine [extracellular space] ⇌ ATP [cytosol] + 2-Linoleoylglycerophosphocholine [cytosol] + H2O [cytosol]

9084. MNXR156965_e
   2-Stearoylglycerophosphocholine [cytosol] ⇌ 2-Stearoylglycerophosphocholine [extracellular space]

9085. MNXR160379_e
   H(+) [cytosol] + ADP [cytosol] + phosphate [cytosol] + 2-Stearoylglycerophosphocholine [extracellular space] ⇌ ATP [cytosol] + 2-Stearoylglycerophosphocholine [cytosol] + H2O [cytosol]

9086. MNXR156967_e
   1-Docosahexaenoylglycerophosphocholine [cytosol] ⇌ 1-Docosahexaenoylglycerophosphocholine [extracellular space]

9087. MNXR160385_e
   H(+) [cytosol] + ADP [cytosol] + phosphate [cytosol] + 1-Docosahexaenoylglycerophosphocholine [extracellular space] ⇌ ATP [cytosol] + 1-Docosahexaenoylglycerophosphocholine [cytosol] + H2O [cytosol]

9088. MNXR156968_e
   1-Eicosadienoylglycerophosphocholine (Delta 11,14) [cytosol] ⇌ 1-Eicosadienoylglycerophosphocholine (Delta 11,14) [extracellular space]

9089. MNXR160387_e
   H(+) [cytosol] + ADP [cytosol] + phosphate [cytosol] + 1-Eicosadienoylglycerophosphocholine (Delta 11,14) [extracellular space] ⇌ ATP [cytosol] + 1-Eicosadienoylglycerophosphocholine (Delta 11,14) [cytosol] + H2O [cytosol]

9090. MNXR156969_e
   1-Eicosatrienoylglycerophosphocholine (Delta 11, 14, 17) [cytosol] ⇌ 1-Eicosatrienoylglycerophosphocholine (Delta 11, 14, 17) [extracellular space]

9091. MNXR160388_e
   H(+) [cytosol] + ADP [cytosol] + phosphate [cytosol] + 1-Eicosatrienoylglycerophosphocholine (Delta 11, 14, 17) [extracellular space] ⇌ ATP [cytosol] + 1-Eicosatrienoylglycerophosphocholine (Delta 11, 14, 17) [cytosol] + H2O [cytosol]

9092. MNXR156970_e
   1-heptadecanoyl-sn-glycero-3-phosphocholine [cytosol] ⇌ 1-heptadecanoyl-sn-glycero-3-phosphocholine [extracellular space]

9093. MNXR160389_e
   H(+) [cytosol] + ADP [cytosol] + phosphate [cytosol] + 1-heptadecanoyl-sn-glycero-3-phosphocholine [extracellular space] ⇌ ATP [cytosol] + 1-heptadecanoyl-sn-glycero-3-phosphocholine [cytosol] + H2O [cytosol]

9094. MNXR156972_e
   1-tetradecanoyl-sn-glycero-3-phosphocholine [cytosol] ⇌ 1-tetradecanoyl-sn-glycero-3-phosphocholine [extracellular space]

9095. MNXR160393_e
   H(+) [cytosol] + ADP [cytosol] + phosphate [cytosol] + 1-tetradecanoyl-sn-glycero-3-phosphocholine [extracellular space] ⇌ ATP [cytosol] + 1-tetradecanoyl-sn-glycero-3-phosphocholine [cytosol] + H2O [cytosol]

9096. MNXR156973_e
   1-pentadecanoyl-sn-glycero-3-phosphocholine [cytosol] ⇌ 1-pentadecanoyl-sn-glycero-3-phosphocholine [extracellular space]

9097. MNXR160394_e
   H(+) [cytosol] + ADP [cytosol] + phosphate [cytosol] + 1-pentadecanoyl-sn-glycero-3-phosphocholine [extracellular space] ⇌ ATP [cytosol] + 1-pentadecanoyl-sn-glycero-3-phosphocholine [cytosol] + H2O [cytosol]

9098. MNXR156974_e
   1-Octadeca-Trienoylglycerophosphocholine, Sn1-Lpc (18:3, Delta 6, 9, 12) [cytosol] ⇌ 1-Octadeca-Trienoylglycerophosphocholine, Sn1-Lpc (18:3, Delta 6, 9, 12) [extracellular space]

9099. MNXR160396_e
   H(+) [cytosol] + ADP [cytosol] + phosphate [cytosol] + 1-Octadeca-Trienoylglycerophosphocholine, Sn1-Lpc (18:3, Delta 6, 9, 12) [extracellular space] ⇌ ATP [cytosol] + 1-Octadeca-Trienoylglycerophosphocholine, Sn1-Lpc (18:3, Delta 6, 9, 12) [cytosol] + H2O [cytosol]

9100. MNXR156975_e
   1-Octadeca-Trienoylglycerophosphocholine, Sn1-Lpc (18:3, Delta 9, 12, 15) [cytosol] ⇌ 1-Octadeca-Trienoylglycerophosphocholine, Sn1-Lpc (18:3, Delta 9, 12, 15) [extracellular space]

9101. MNXR160398_e
   H(+) [cytosol] + ADP [cytosol] + phosphate [cytosol] + 1-Octadeca-Trienoylglycerophosphocholine, Sn1-Lpc (18:3, Delta 9, 12, 15) [extracellular space] ⇌ ATP [cytosol] + 1-Octadeca-Trienoylglycerophosphocholine, Sn1-Lpc (18:3, Delta 9, 12, 15) [cytosol] + H2O [cytosol]

9102. MNXR156976_e
   1-nonadecanoyl-sn-glycero-3-phosphocholine [cytosol] ⇌ 1-nonadecanoyl-sn-glycero-3-phosphocholine [extracellular space]

9103. MNXR160400_e
   H(+) [cytosol] + ADP [cytosol] + phosphate [cytosol] + 1-nonadecanoyl-sn-glycero-3-phosphocholine [extracellular space] ⇌ ATP [cytosol] + 1-nonadecanoyl-sn-glycero-3-phosphocholine [cytosol] + H2O [cytosol]

9104. MNXR156977_e
   1-Eicosenoylglycerophosphocholine (Delta 11) ,Sn1-Lpc (20:1) [cytosol] ⇌ 1-Eicosenoylglycerophosphocholine (Delta 11) ,Sn1-Lpc (20:1) [extracellular space]

9105. MNXR160402_e
   H(+) [cytosol] + ADP [cytosol] + phosphate [cytosol] + 1-Eicosenoylglycerophosphocholine (Delta 11) ,Sn1-Lpc (20:1) [extracellular space] ⇌ ATP [cytosol] + 1-Eicosenoylglycerophosphocholine (Delta 11) ,Sn1-Lpc (20:1) [cytosol] + H2O [cytosol]

9106. MNXR156978_e
   1-[(8Z,11Z,14Z)-icosatrienoyl]-sn-glycero-3-phosphocholine [cytosol] ⇌ 1-[(8Z,11Z,14Z)-icosatrienoyl]-sn-glycero-3-phosphocholine [extracellular space]

9107. MNXR160404_e
   H(+) [cytosol] + ADP [cytosol] + phosphate [cytosol] + 1-[(8Z,11Z,14Z)-icosatrienoyl]-sn-glycero-3-phosphocholine [extracellular space] ⇌ ATP [cytosol] + 1-[(8Z,11Z,14Z)-icosatrienoyl]-sn-glycero-3-phosphocholine [cytosol] + H2O [cytosol]

9108. MNXR156979_e
   1-[(8Z,11Z,14Z,17Z)-icosatetraenoyl]-sn-glycero-3-phosphocholine [cytosol] ⇌ 1-[(8Z,11Z,14Z,17Z)-icosatetraenoyl]-sn-glycero-3-phosphocholine [extracellular space]

9109. MNXR160406_e
   H(+) [cytosol] + ADP [cytosol] + phosphate [cytosol] + 1-[(8Z,11Z,14Z,17Z)-icosatetraenoyl]-sn-glycero-3-phosphocholine [extracellular space] ⇌ ATP [cytosol] + 1-[(8Z,11Z,14Z,17Z)-icosatetraenoyl]-sn-glycero-3-phosphocholine [cytosol] + H2O [cytosol]

9110. MNXR156980_e
   1-Eicosapentenoylglycerophosphocholine (Delta 5, 8, 11, 14, 17), Sn1-Lpc (20:5) [cytosol] ⇌ 1-Eicosapentenoylglycerophosphocholine (Delta 5, 8, 11, 14, 17), Sn1-Lpc (20:5) [extracellular space]

9111. MNXR160408_e
   H(+) [cytosol] + ADP [cytosol] + phosphate [cytosol] + 1-Eicosapentenoylglycerophosphocholine (Delta 5, 8, 11, 14, 17), Sn1-Lpc (20:5) [extracellular space] ⇌ ATP [cytosol] + 1-Eicosapentenoylglycerophosphocholine (Delta 5, 8, 11, 14, 17), Sn1-Lpc (20:5) [cytosol] + H2O [cytosol]

9112. MNXR156981_e
   1-Docosatetraenoylglycerophosphocholine (Delta 7, 10, 13, 16), Sn1-Lpc (22:4) [cytosol] ⇌ 1-Docosatetraenoylglycerophosphocholine (Delta 7, 10, 13, 16), Sn1-Lpc (22:4) [extracellular space]

9113. MNXR160410_e
   H(+) [cytosol] + ADP [cytosol] + phosphate [cytosol] + 1-Docosatetraenoylglycerophosphocholine (Delta 7, 10, 13, 16), Sn1-Lpc (22:4) [extracellular space] ⇌ ATP [cytosol] + 1-Docosatetraenoylglycerophosphocholine (Delta 7, 10, 13, 16), Sn1-Lpc (22:4) [cytosol] + H2O [cytosol]

9114. MNXR156982_e
   1-Docosapentenoylglycerophosphocholine (Delta 4, 7, 10, 13, 16), Sn1-Lpc (22:5)-W6 [cytosol] ⇌ 1-Docosapentenoylglycerophosphocholine (Delta 4, 7, 10, 13, 16), Sn1-Lpc (22:5)-W6 [extracellular space]

9115. MNXR160412_e
   H(+) [cytosol] + ADP [cytosol] + phosphate [cytosol] + 1-Docosapentenoylglycerophosphocholine (Delta 4, 7, 10, 13, 16), Sn1-Lpc (22:5)-W6 [extracellular space] ⇌ ATP [cytosol] + 1-Docosapentenoylglycerophosphocholine (Delta 4, 7, 10, 13, 16), Sn1-Lpc (22:5)-W6 [cytosol] + H2O [cytosol]

9116. MNXR156983_e
   1-Docosapentenoylglycerophosphocholine (Delta 7, 10, 13, 16, 19), Sn1-Lpc (22:5)-W3 [cytosol] ⇌ 1-Docosapentenoylglycerophosphocholine (Delta 7, 10, 13, 16, 19), Sn1-Lpc (22:5)-W3 [extracellular space]

9117. MNXR160414_e
   H(+) [cytosol] + ADP [cytosol] + phosphate [cytosol] + 1-Docosapentenoylglycerophosphocholine (Delta 7, 10, 13, 16, 19), Sn1-Lpc (22:5)-W3 [extracellular space] ⇌ ATP [cytosol] + 1-Docosapentenoylglycerophosphocholine (Delta 7, 10, 13, 16, 19), Sn1-Lpc (22:5)-W3 [cytosol] + H2O [cytosol]

9118. MNXR156984_e
   1-Docosahexenoylglycerophosphocholine (Delta 4, 7, 10, 13, 16, 19), Sn1-Lpc (22:6) [cytosol] ⇌ 1-Docosahexenoylglycerophosphocholine (Delta 4, 7, 10, 13, 16, 19), Sn1-Lpc (22:6) [extracellular space]

9119. MNXR160373_e
   H(+) [cytosol] + ADP [cytosol] + phosphate [cytosol] + 1-Docosahexenoylglycerophosphocholine (Delta 4, 7, 10, 13, 16, 19), Sn1-Lpc (22:6) [extracellular space] ⇌ ATP [cytosol] + 1-Docosahexenoylglycerophosphocholine (Delta 4, 7, 10, 13, 16, 19), Sn1-Lpc (22:6) [cytosol] + H2O [cytosol]

9120. MNXR156985_e
   1-tetracosanoyl-sn-glycero-3-phosphocholine [cytosol] ⇌ 1-tetracosanoyl-sn-glycero-3-phosphocholine [extracellular space]

9121. MNXR160419_e
   H(+) [cytosol] + ADP [cytosol] + phosphate [cytosol] + 1-tetracosanoyl-sn-glycero-3-phosphocholine [extracellular space] ⇌ ATP [cytosol] + 1-tetracosanoyl-sn-glycero-3-phosphocholine [cytosol] + H2O [cytosol]

9122. MNXR156989_e
   1-(9Z-hexadecenoyl)-sn-glycero-3-phosphocholine [cytosol] ⇌ 1-(9Z-hexadecenoyl)-sn-glycero-3-phosphocholine [extracellular space]

9123. MNXR174608_e
   H(+) [cytosol] + ADP [cytosol] + phosphate [cytosol] + 1-(9Z-hexadecenoyl)-sn-glycero-3-phosphocholine [extracellular space] ⇌ ATP [cytosol] + 1-(9Z-hexadecenoyl)-sn-glycero-3-phosphocholine [cytosol] + H2O [cytosol]

9124. MNXR156990_e
   1-octadecanoyl-sn-glycero-3-phosphocholine [cytosol] ⇌ 1-octadecanoyl-sn-glycero-3-phosphocholine [extracellular space]

9125. MNXR174609_e
   H(+) [cytosol] + ADP [cytosol] + phosphate [cytosol] + 1-octadecanoyl-sn-glycero-3-phosphocholine [extracellular space] ⇌ ATP [cytosol] + 1-octadecanoyl-sn-glycero-3-phosphocholine [cytosol] + H2O [cytosol]

9126. MNXR156993_e
   PE(12:0/0:0) [cytosol] ⇌ PE(12:0/0:0) [extracellular space]

9127. MNXR160479_e
   H(+) [cytosol] + ADP [cytosol] + phosphate [cytosol] + PE(12:0/0:0) [extracellular space] ⇌ ATP [cytosol] + PE(12:0/0:0) [cytosol] + H2O [cytosol]

9128. MNXR156994_e
   1-Tridecanoylglycerophosphoethanolamine (C13:0 Pe) [cytosol] ⇌ 1-Tridecanoylglycerophosphoethanolamine (C13:0 Pe) [extracellular space]

9129. MNXR162430_e
   H(+) [cytosol] + ADP [cytosol] + phosphate [cytosol] + 1-Tridecanoylglycerophosphoethanolamine (C13:0 Pe) [extracellular space] ⇌ ATP [cytosol] + 1-Tridecanoylglycerophosphoethanolamine (C13:0 Pe) [cytosol] + H2O [cytosol]

9130. MNXR156995_e
   1-Myristoylglycerophosphoethanolamine (C14:0 Pe) [cytosol] ⇌ 1-Myristoylglycerophosphoethanolamine (C14:0 Pe) [extracellular space]

9131. MNXR160480_e
   H(+) [cytosol] + ADP [cytosol] + phosphate [cytosol] + 1-Myristoylglycerophosphoethanolamine (C14:0 Pe) [extracellular space] ⇌ ATP [cytosol] + 1-Myristoylglycerophosphoethanolamine (C14:0 Pe) [cytosol] + H2O [cytosol]

9132. MNXR156996_e
   LysoPE(0:0/15:0) [cytosol] ⇌ LysoPE(0:0/15:0) [extracellular space]

9133. MNXR160481_e
   H(+) [cytosol] + ADP [cytosol] + phosphate [cytosol] + LysoPE(0:0/15:0) [extracellular space] ⇌ ATP [cytosol] + LysoPE(0:0/15:0) [cytosol] + H2O [cytosol]

9134. MNXR156997_e
   1-Hexadecenoylglycerophosphoethanolamine (C16:1 Pe, Delta 9) [cytosol] ⇌ 1-Hexadecenoylglycerophosphoethanolamine (C16:1 Pe, Delta 9) [extracellular space]

9135. MNXR160482_e
   H(+) [cytosol] + ADP [cytosol] + phosphate [cytosol] + 1-Hexadecenoylglycerophosphoethanolamine (C16:1 Pe, Delta 9) [extracellular space] ⇌ ATP [cytosol] + 1-Hexadecenoylglycerophosphoethanolamine (C16:1 Pe, Delta 9) [cytosol] + H2O [cytosol]

9136. MNXR156998_e
   1-Heptadecanoylglycerophosphoethanolamine (C17:0 Pe) [cytosol] ⇌ 1-Heptadecanoylglycerophosphoethanolamine (C17:0 Pe) [extracellular space]

9137. MNXR160483_e
   H(+) [cytosol] + ADP [cytosol] + phosphate [cytosol] + 1-Heptadecanoylglycerophosphoethanolamine (C17:0 Pe) [extracellular space] ⇌ ATP [cytosol] + 1-Heptadecanoylglycerophosphoethanolamine (C17:0 Pe) [cytosol] + H2O [cytosol]

9138. MNXR156999_e
   1-Eicosatrienoylglycerophosphoethanolamine (Delta 11, 14, 17), Lpe (20:3) [cytosol] ⇌ 1-Eicosatrienoylglycerophosphoethanolamine (Delta 11, 14, 17), Lpe (20:3) [extracellular space]

9139. MNXR160484_e
   H(+) [cytosol] + ADP [cytosol] + phosphate [cytosol] + 1-Eicosatrienoylglycerophosphoethanolamine (Delta 11, 14, 17), Lpe (20:3) [extracellular space] ⇌ ATP [cytosol] + 1-Eicosatrienoylglycerophosphoethanolamine (Delta 11, 14, 17), Lpe (20:3) [cytosol] + H2O [cytosol]

9140. MNXR157002_e
   2-(9Z,12Z)-octadecadienoyl-sn-glycero-3-phosphoethanolamine [cytosol] ⇌ 2-(9Z,12Z)-octadecadienoyl-sn-glycero-3-phosphoethanolamine [extracellular space]

9141. MNXR160489_e
   H(+) [cytosol] + ADP [cytosol] + phosphate [cytosol] + 2-(9Z,12Z)-octadecadienoyl-sn-glycero-3-phosphoethanolamine [extracellular space] ⇌ ATP [cytosol] + 2-(9Z,12Z)-octadecadienoyl-sn-glycero-3-phosphoethanolamine [cytosol] + H2O [cytosol]

9142. MNXR157004_e
   1-Arachidonoyl-Sn-Glycero-3-Phosphoethanolamine [cytosol] ⇌ 1-Arachidonoyl-Sn-Glycero-3-Phosphoethanolamine [extracellular space]

9143. MNXR160495_e
   H(+) [cytosol] + ADP [cytosol] + phosphate [cytosol] + 1-Arachidonoyl-Sn-Glycero-3-Phosphoethanolamine [extracellular space] ⇌ ATP [cytosol] + 1-Arachidonoyl-Sn-Glycero-3-Phosphoethanolamine [cytosol] + H2O [cytosol]

9144. MNXR157005_e
   1-Dihomo-Linolenoylglycerophosphoethanolamine (20:3, Delta 8, 11, 14) [cytosol] ⇌ 1-Dihomo-Linolenoylglycerophosphoethanolamine (20:3, Delta 8, 11, 14) [extracellular space]

9145. MNXR160504_e
   H(+) [cytosol] + ADP [cytosol] + phosphate [cytosol] + 1-Dihomo-Linolenoylglycerophosphoethanolamine (20:3, Delta 8, 11, 14) [extracellular space] ⇌ ATP [cytosol] + 1-Dihomo-Linolenoylglycerophosphoethanolamine (20:3, Delta 8, 11, 14) [cytosol] + H2O [cytosol]

9146. MNXR157006_e
   1-Linoleoylglycerophosphoethanolamine (Delta 9,12) [cytosol] ⇌ 1-Linoleoylglycerophosphoethanolamine (Delta 9,12) [extracellular space]

9147. MNXR160507_e
   H(+) [cytosol] + ADP [cytosol] + phosphate [cytosol] + 1-Linoleoylglycerophosphoethanolamine (Delta 9,12) [extracellular space] ⇌ ATP [cytosol] + 1-Linoleoylglycerophosphoethanolamine (Delta 9,12) [cytosol] + H2O [cytosol]

9148. MNXR157008_e
   1-Oleoylglycerophosphoethanolamine (Delta 9) [cytosol] ⇌ 1-Oleoylglycerophosphoethanolamine (Delta 9) [extracellular space]

9149. MNXR160514_e
   H(+) [cytosol] + ADP [cytosol] + phosphate [cytosol] + 1-Oleoylglycerophosphoethanolamine (Delta 9) [extracellular space] ⇌ ATP [cytosol] + 1-Oleoylglycerophosphoethanolamine (Delta 9) [cytosol] + H2O [cytosol]

9150. MNXR157009_e
   1-Palmitoyl-2-hydroxy-sn-glycero-3-PE [cytosol] ⇌ 1-Palmitoyl-2-hydroxy-sn-glycero-3-PE [extracellular space]

9151. MNXR160509_e
   H(+) [cytosol] + ADP [cytosol] + phosphate [cytosol] + 1-Palmitoyl-2-hydroxy-sn-glycero-3-PE [extracellular space] ⇌ ATP [cytosol] + 1-Palmitoyl-2-hydroxy-sn-glycero-3-PE [cytosol] + H2O [cytosol]

9152. MNXR157010_e
   1-octadecanoyl-sn-glycero-3-phosphoethanolamine [cytosol] ⇌ 1-octadecanoyl-sn-glycero-3-phosphoethanolamine [extracellular space]

9153. MNXR160533_e
   H(+) [cytosol] + ADP [cytosol] + phosphate [cytosol] + 1-octadecanoyl-sn-glycero-3-phosphoethanolamine [extracellular space] ⇌ ATP [cytosol] + 1-octadecanoyl-sn-glycero-3-phosphoethanolamine [cytosol] + H2O [cytosol]

9154. MNXR157057_e
   pregnenolone sulfate [cytosol] ⇌ pregnenolone sulfate [extracellular space]

9155. MNXR162323_e
   H(+) [cytosol] + ADP [cytosol] + phosphate [cytosol] + pregnenolone sulfate [extracellular space] ⇌ ATP [cytosol] + pregnenolone sulfate [cytosol] + H2O [cytosol]

9156. MNXR157079_e
   Pitavastatin-M3 [cytosol] ⇌ Pitavastatin-M3 [extracellular space]

9157. MNXR162410_e
   H(+) [cytosol] + ADP [cytosol] + phosphate [cytosol] + Pitavastatin-M3 [extracellular space] ⇌ ATP [cytosol] + Pitavastatin-M3 [cytosol] + H2O [cytosol]

9158. MNXR157081_e
   Pravastatin glucuronide [cytosol] ⇌ Pravastatin glucuronide [extracellular space]

9159. MNXR162421_e
   H(+) [cytosol] + ADP [cytosol] + phosphate [cytosol] + Pravastatin glucuronide [extracellular space] ⇌ ATP [cytosol] + Pravastatin glucuronide [cytosol] + H2O [cytosol]

9160. MNXR157087_e
   Rosuvastatin-5S-lactone [cytosol] ⇌ Rosuvastatin-5S-lactone [extracellular space]

9161. MNXR162611_e
   H(+) [cytosol] + ADP [cytosol] + phosphate [cytosol] + Rosuvastatin-5S-lactone [extracellular space] ⇌ ATP [cytosol] + Rosuvastatin-5S-lactone [cytosol] + H2O [cytosol]

9162. MNXR157089_e
   Sulphate-conjugate-3-methoxy-acetaminophen [cytosol] ⇌ Sulphate-conjugate-3-methoxy-acetaminophen [extracellular space]

9163. MNXR162618_e
   H(+) [cytosol] + ADP [cytosol] + phosphate [cytosol] + Sulphate-conjugate-3-methoxy-acetaminophen [extracellular space] ⇌ ATP [cytosol] + Sulphate-conjugate-3-methoxy-acetaminophen [cytosol] + H2O [cytosol]

9164. MNXR157091_e
   Antimonite [cytosol] ⇌ Antimonite [extracellular space]

9165. MNXR162628_e
   H(+) [cytosol] + Antimonite [cytosol] ⇌ H(+) [extracellular space] + Antimonite [extracellular space]

9166. MNXR162629_e
   H(+) [cytosol] + Antimonite [extracellular space] ⇌ Antimonite [cytosol] + H(+) [extracellular space]

9167. MNXR157100_e
   Simvastatin dihydroxy acid form [cytosol] ⇌ Simvastatin dihydroxy acid form [extracellular space]

9168. MNXR162724_e
   H(+) [cytosol] + ADP [cytosol] + phosphate [cytosol] + Simvastatin dihydroxy acid form [extracellular space] ⇌ ATP [cytosol] + Simvastatin dihydroxy acid form [cytosol] + H2O [cytosol]

9169. MNXR157101_e
   Sm (D18:0/24:1), Sphingomyelin [cytosol] ⇌ Sm (D18:0/24:1), Sphingomyelin [extracellular space]

9170. MNXR162737_e
   H(+) [cytosol] + ADP [cytosol] + phosphate [cytosol] + Sm (D18:0/24:1), Sphingomyelin [extracellular space] ⇌ ATP [cytosol] + Sm (D18:0/24:1), Sphingomyelin [cytosol] + H2O [cytosol]

9171. MNXR157102_e
   Sm (D18:1/14:0), Sphingomyelin [cytosol] ⇌ Sm (D18:1/14:0), Sphingomyelin [extracellular space]

9172. MNXR162738_e
   H(+) [cytosol] + ADP [cytosol] + phosphate [cytosol] + Sm (D18:1/14:0), Sphingomyelin [extracellular space] ⇌ ATP [cytosol] + Sm (D18:1/14:0), Sphingomyelin [cytosol] + H2O [cytosol]

9173. MNXR157103_e
   Sm (D18:1/15:0), Sphingomyelin [cytosol] ⇌ Sm (D18:1/15:0), Sphingomyelin [extracellular space]

9174. MNXR162739_e
   H(+) [cytosol] + ADP [cytosol] + phosphate [cytosol] + Sm (D18:1/15:0), Sphingomyelin [extracellular space] ⇌ ATP [cytosol] + Sm (D18:1/15:0), Sphingomyelin [cytosol] + H2O [cytosol]

9175. MNXR157104_e
   Sm (D18:1/16:1), Sphingomyelin [cytosol] ⇌ Sm (D18:1/16:1), Sphingomyelin [extracellular space]

9176. MNXR162740_e
   H(+) [cytosol] + ADP [cytosol] + phosphate [cytosol] + Sm (D18:1/16:1), Sphingomyelin [extracellular space] ⇌ ATP [cytosol] + Sm (D18:1/16:1), Sphingomyelin [cytosol] + H2O [cytosol]

9177. MNXR157105_e
   Sm (D18:1/16:0), Sphingomyelin [cytosol] ⇌ Sm (D18:1/16:0), Sphingomyelin [extracellular space]

9178. MNXR162741_e
   H(+) [cytosol] + ADP [cytosol] + phosphate [cytosol] + Sm (D18:1/16:0), Sphingomyelin [extracellular space] ⇌ ATP [cytosol] + Sm (D18:1/16:0), Sphingomyelin [cytosol] + H2O [cytosol]

9179. MNXR157106_e
   Sm (D18:1/17:0), Sphingomyelin [cytosol] ⇌ Sm (D18:1/17:0), Sphingomyelin [extracellular space]

9180. MNXR162742_e
   H(+) [cytosol] + ADP [cytosol] + phosphate [cytosol] + Sm (D18:1/17:0), Sphingomyelin [extracellular space] ⇌ ATP [cytosol] + Sm (D18:1/17:0), Sphingomyelin [cytosol] + H2O [cytosol]

9181. MNXR157107_e
   Sm (D18:1/18:1), Sphingomyelin [cytosol] ⇌ Sm (D18:1/18:1), Sphingomyelin [extracellular space]

9182. MNXR162743_e
   H(+) [cytosol] + ADP [cytosol] + phosphate [cytosol] + Sm (D18:1/18:1), Sphingomyelin [extracellular space] ⇌ ATP [cytosol] + Sm (D18:1/18:1), Sphingomyelin [cytosol] + H2O [cytosol]

9183. MNXR157108_e
   Sm (D18:1/18:0), Sphingomyelin [cytosol] ⇌ Sm (D18:1/18:0), Sphingomyelin [extracellular space]

9184. MNXR162744_e
   H(+) [cytosol] + ADP [cytosol] + phosphate [cytosol] + Sm (D18:1/18:0), Sphingomyelin [extracellular space] ⇌ ATP [cytosol] + Sm (D18:1/18:0), Sphingomyelin [cytosol] + H2O [cytosol]

9185. MNXR157109_e
   Sm (D18:1/20:1), Sphingomyelin [cytosol] ⇌ Sm (D18:1/20:1), Sphingomyelin [extracellular space]

9186. MNXR162745_e
   H(+) [cytosol] + ADP [cytosol] + phosphate [cytosol] + Sm (D18:1/20:1), Sphingomyelin [extracellular space] ⇌ ATP [cytosol] + Sm (D18:1/20:1), Sphingomyelin [cytosol] + H2O [cytosol]

9187. MNXR157110_e
   Sm (D18:1/20:0), Sphingomyelin [cytosol] ⇌ Sm (D18:1/20:0), Sphingomyelin [extracellular space]

9188. MNXR162746_e
   H(+) [cytosol] + ADP [cytosol] + phosphate [cytosol] + Sm (D18:1/20:0), Sphingomyelin [extracellular space] ⇌ ATP [cytosol] + Sm (D18:1/20:0), Sphingomyelin [cytosol] + H2O [cytosol]

9189. MNXR157111_e
   Sm (D18:1/21:0), Sphingomyelin [cytosol] ⇌ Sm (D18:1/21:0), Sphingomyelin [extracellular space]

9190. MNXR162747_e
   H(+) [cytosol] + ADP [cytosol] + phosphate [cytosol] + Sm (D18:1/21:0), Sphingomyelin [extracellular space] ⇌ ATP [cytosol] + Sm (D18:1/21:0), Sphingomyelin [cytosol] + H2O [cytosol]

9191. MNXR157112_e
   Sm (D18:1/22:1), Sphingomyelin [cytosol] ⇌ Sm (D18:1/22:1), Sphingomyelin [extracellular space]

9192. MNXR162748_e
   H(+) [cytosol] + ADP [cytosol] + phosphate [cytosol] + Sm (D18:1/22:1), Sphingomyelin [extracellular space] ⇌ ATP [cytosol] + Sm (D18:1/22:1), Sphingomyelin [cytosol] + H2O [cytosol]

9193. MNXR157113_e
   Sm (D18:1/22:0), Sphingomyelin [cytosol] ⇌ Sm (D18:1/22:0), Sphingomyelin [extracellular space]

9194. MNXR162749_e
   H(+) [cytosol] + ADP [cytosol] + phosphate [cytosol] + Sm (D18:1/22:0), Sphingomyelin [extracellular space] ⇌ ATP [cytosol] + Sm (D18:1/22:0), Sphingomyelin [cytosol] + H2O [cytosol]

9195. MNXR157114_e
   Sm (D18:1/23:0), Sphingomyelin [cytosol] ⇌ Sm (D18:1/23:0), Sphingomyelin [extracellular space]

9196. MNXR162750_e
   H(+) [cytosol] + ADP [cytosol] + phosphate [cytosol] + Sm (D18:1/23:0), Sphingomyelin [extracellular space] ⇌ ATP [cytosol] + Sm (D18:1/23:0), Sphingomyelin [cytosol] + H2O [cytosol]

9197. MNXR157115_e
   Sm (D18:0/24:0), Sphingomyelin [cytosol] ⇌ Sm (D18:0/24:0), Sphingomyelin [extracellular space]

9198. MNXR162751_e
   H(+) [cytosol] + ADP [cytosol] + phosphate [cytosol] + Sm (D18:0/24:0), Sphingomyelin [extracellular space] ⇌ ATP [cytosol] + Sm (D18:0/24:0), Sphingomyelin [cytosol] + H2O [cytosol]

Subsystem: Transport